# Cardiolipin Biosynthesis CL(10:0/14:1(9Z)/23:1(11Z)/23:1(11Z)) (PW004736)

Organism: Saccharomyces cerevisiae S288C
Source: YMDB

## Proteins
Probable 1-acyl-sn-glycerol-3-phosphate acyltransferase (SLC1, YDL052C, P33333); Glycerol-3-phosphate O-acyltransferase 1 (GPT1, YBL011W, P32784); Glycerol-3-phosphate O-acyltransferase 2 (GPT2, YKR067W, P36148); Lysophospholipid acyltransferase (ALE1, YOR175C, Q08548); CDP-diacylglycerol--glycerol-3-phosphate 3-phosphatidyltransferase (PGS1, YCL004W, P25578); Phosphatidate cytidylyltransferase (CDS1, YBR029C, P38221); Cardiolipin synthase (CRD1, YDL142C, Q07560); Lipase 5 (TGL5, YOR081C, Q12043); Lipase 4 (TGL4, YKR089C, P36165); Phosphatidylglycerophosphatase GEP4, mitochondrial (GEP4, YHR100C, P38812); Taz1p (N1NWI7); Cld1p (N1P9W4); Mitochondrial distribution and morphology protein 35 (MDM35, YKL053C-A, O60200); Mitochondrial distribution and morphology protein 10 (MDM10, YAL010C, P18409); Maintenance of mitochondrial morphology protein 1 (MMM1, YLL006W, P41800); Mitochondrial distribution and morphology protein 34 (MDM34, YGL219C, P53083); Phosphatidate cytidylyltransferase, mitochondrial (TAM41, YGR046W, P53230); Protein UPS1, mitochondrial (UPS1, YLR193C, Q05776); Lysophosphatidic acid:oleoyl-CoA acyltransferase 1 (LOA1, YPR139C, Q06508); Mitochondrial distribution and morphology protein 12 (MDM12, YOL009C, Q92328)

## Metabolites
Coenzyme A; Glycerol 3-phosphate; Pyrophosphate; LPA(16:0/0:0); Cytidine triphosphate; Palmityl-CoA; Dihydroxyacetone phosphate; Cytidine monophosphate; NADPH; NADP; hexadec-2-enoyl-CoA; palmitoyl-CoA; hydron; water; phosphate; PA(16:0/16:1(9Z)); CL(10:0/14:1(9Z)/23:1(11Z)/23:1(11Z)); 1-MLCL(0:0/16:0/16:0/16:0); 2-MLCL(16:0/16:0/16:0/0:0); CDP-DG(10:0/14:1(9Z)); CDP-DG(23:1(11Z)/23:1(11Z)); PA(10:0/14:1(9Z)); PGP(16:0/16:0); PG(16:0/16:0); Glycerone phosphate

## Reactions of these enzymes among the pathway's metabolites
1. PA(10:0/14:1(9Z)) + Hydrogen Ion + Cytidine triphosphate => Pyrophosphate + CDP-DG(10:0/14:1(9Z)); enzyme: Phosphatidate cytidylyltransferase (CDS1), Phosphatidate cytidylyltransferase, mitochondrial (TAM41)
2. CDP-DG(10:0/14:1(9Z)) + Glycerol 3-phosphate => PGP(16:0/16:0) + Hydrogen Ion + Cytidine monophosphate; enzyme: CDP-diacylglycerol--glycerol-3-phosphate 3-phosphatidyltransferase (PGS1)
3. PGP(16:0/16:0) + water => phosphate + PG(16:0/16:0); enzyme: Phosphatidylglycerophosphatase GEP4, mitochondrial (GEP4)
4. PG(16:0/16:0) + CDP-DG(23:1(11Z)/23:1(11Z)) => Cytidine monophosphate + Hydrogen Ion + CL(10:0/14:1(9Z)/23:1(11Z)/23:1(11Z)); enzyme: Cardiolipin synthase (CRD1)
5. CL(10:0/14:1(9Z)/23:1(11Z)/23:1(11Z)) => 1-MLCL(0:0/16:0/16:0/16:0); enzyme: Cld1p (N1P9W4)
6. 2-MLCL(16:0/16:0/16:0/0:0) => CL(10:0/14:1(9Z)/23:1(11Z)/23:1(11Z)); enzyme: Taz1p (N1NWI7)